Core_model_1_0_0_alpha (Subasree514/Flux_Simulations): L-homoserine biosynthesis
Organism: an organism or community that the file does not name
4 reactions.

- ATP + L-ASPARTATE => L-BETA-ASPARTYL-P + ADP in the plastid. ASPARTATEKIN-RXN:Aspartate kinase (EC 2.7.2.4), no gene assigned.
- L-BETA-ASPARTYL-P + H+ + NADPH => L-ASPARTATE-SEMIALDEHYDE + Pi + NADP in the plastid. ASPARTATE-SEMIALDEHYDE-DEHYDROGENASE-RXN:Aspartate-semialdehyde dehydrogenase (EC 1.2.1.11), no gene assigned.
- H+ + L-ASPARTATE-SEMIALDEHYDE + NADPH => HOMO-SER + NADP in the plastid. HOMOSERDEHYDROG-RXN:Homoserine dehydrogenase (EC 1.1.1.3), no gene assigned.
- NADH + H+ + L-ASPARTATE-SEMIALDEHYDE => HOMO-SER + NAD in the plastid. HOMOSERDEHYDROG-RXN:Homoserine dehydrogenase (EC 1.1.1.3), no gene assigned.